GCA_000024265.1 (dienerlab/2026_strain_course): L-aspartate degradation II (aerobic)
Organism: an organism or community that the file does not name
4 reactions and 3 genes.

1. L-Glutamate:ammonia ligase (ADP-forming), EC 6.3.1.2
   NH3 + ATP + L-Glutamate => Phosphate + H+ + ADP + L-Glutamine  (cytosol)
   Genes: CP001726_1_2012 or CP001726_1_374

2. L-Aspartate ammonia-lyase, EC 3.5.1.38, 3.5.1.1
   L-Aspartate => NH3 + Fumarate  (cytosol)
   Genes: CP001726_1_757

3. glutamine synthetase, putative, EC 6.3.1.2
   NH3 + ATP + Undecaprenyl-diphospho-N-acetylmuramoyl-(N-acetylglucosamine)-L-alanyl-D-glutamyl-L-lysyl-D-alanyl-D-alanine => Phosphate + H+ + ADP + Undecaprenyl-diphospho-N-acetylmuramoyl-(N-acetylglucosamine)-L-alanyl-D-glutaminyl-L-lysyl-D-alanyl-D-alanine  (cytosol)
   Genes: CP001726_1_2012 or CP001726_1_374

4. glutamine synthetase, putative, EC 6.3.1.2
   NH3 + ATP + Undecaprenyl-diphospho-N-acetylmuramoyl--N-acetylglucosamine-L-ala-D-glu-meso-2-6-diaminopimeloyl-D-ala-D-ala => Phosphate + H+ + ADP + Undecaprenyl-diphospho-N-acetylmuramoyl-(N-acetylglucosamine)-L-alanyl-D-glutaminyl-meso-2,6-diaminopimeloyl-D-alanyl-D-alanine  (cytosol)
   Genes: CP001726_1_2012 or CP001726_1_374

Genes: CP001726_1_2012, CP001726_1_374, CP001726_1_757